A KEGG organism pathway
Organism: Erysipelothrix rhusiopathiae SY1027 (Prokaryotes > Bacteria > other Bacillota > Erysipelothrix)
Genes are placed on KEGG's reference pathway by orthology. The organism may not use every step.
Only part of this genome's gene assignments is listed here.

Reaction sequence 1 (genes listed for only part of it)
(1) alpha-D-Glucose => alpha-D-Glucose 6-phosphate. Reaction R01786 or R02189 or R09085.
(2) alpha-D-Glucose 6-phosphate <=> D-Fructose 6-phosphate (R13199, EC 5.3.1.9). Catalysed by glucose-6-phosphate isomerase: pgi (K210_07615).
(3) D-Fructose 6-phosphate => D-Fructose 1,6-bisphosphate. Reaction R00756 or R05805.
(4) D-Fructose 1,6-bisphosphate <=> Glycerone phosphate + D-Glyceraldehyde 3-phosphate (R01068, EC 4.1.2.13). Catalysed by fructose-bisphosphate aldolase, class II: K210_06685.
(5) Glycerone phosphate <=> D-Glyceraldehyde 3-phosphate. D-Glyceraldehyde 3-phosphate <=> Glycerone phosphate (R01015, EC 5.3.1.1). Catalysed by triosephosphate isomerase (TIM): tpiA (K210_05030).
(6) D-Glyceraldehyde 3-phosphate <=> 3-Phospho-D-glyceroyl phosphate. D-Glyceraldehyde 3-phosphate + Orthophosphate + NAD+ <=> 3-Phospho-D-glyceroyl phosphate + NADH + H+ (R01061, EC 1.2.1.12). Catalysed by glyceraldehyde 3-phosphate dehydrogenase (phosphorylating): K210_06165.
(7) 3-Phospho-D-glyceroyl phosphate <=> 3-Phospho-D-glycerate. ATP + 3-Phospho-D-glycerate <=> ADP + 3-Phospho-D-glyceroyl phosphate (R01512, EC 2.7.2.3). Catalysed by phosphoglycerate kinase: pgk (K210_05035).
(8) 3-Phospho-D-glycerate <=> 2-Phospho-D-glycerate. 2-Phospho-D-glycerate <=> 3-Phospho-D-glycerate (R01518, EC 5.4.2.11). Catalysed by 2,3-bisphosphoglycerate-dependent phosphoglycerate mutase: gpmA (K210_00235).
(9) 2-Phospho-D-glycerate <=> Phosphoenolpyruvate. Reaction R00658.
(10) Phosphoenolpyruvate => Pyruvate. ATP + Pyruvate <=> ADP + Phosphoenolpyruvate (R00200, EC 2.7.1.40). Catalysed by pyruvate kinase: K210_02990.

Further reactions
- Pyruvate + Thiamin diphosphate => 2-(alpha-Hydroxyethyl)thiamine diphosphate. Pyruvate + Thiamin diphosphate <=> 2-(alpha-Hydroxyethyl)thiamine diphosphate + CO2 (R00014, EC 1.2.4.1). Catalysed by pyruvate dehydrogenase E1 component subunit alpha: K210_05440; pyruvate dehydrogenase E1 component subunit beta: K210_05435.
- 2-(alpha-Hydroxyethyl)thiamine diphosphate + Enzyme N6-(lipoyl)lysine <=> [Dihydrolipoyllysine-residue acetyltransferase] S-acetyldihydrolipoyllysine + Thiamin diphosphate (R03270, EC 1.2.4.1). Catalysed by pyruvate dehydrogenase E1 component subunit alpha: K210_05440; pyruvate dehydrogenase E1 component subunit beta: K210_05435.
- [Dihydrolipoyllysine-residue acetyltransferase] S-acetyldihydrolipoyllysine <=> Acetyl-CoA + Enzyme N6-(dihydrolipoyl)lysine. Acetyl-CoA + Enzyme N6-(dihydrolipoyl)lysine <=> CoA + [Dihydrolipoyllysine-residue acetyltransferase] S-acetyldihydrolipoyllysine (R02569, EC 2.3.1.12). Catalysed by pyruvate dehydrogenase E2 component (dihydrolipoyllysine-residue acetyltransferase): K210_00150, K210_05430.
- alpha-D-Glucose 6-phosphate <=> beta-D-Glucose 6-phosphate (R02739, EC 5.3.1.9). Catalysed by glucose-6-phosphate isomerase: pgi.
- alpha-D-Glucose 6-phosphate <=> beta-D-Fructose 6-phosphate (R02740, EC 5.3.1.9). Catalysed by glucose-6-phosphate isomerase: pgi.
- Pyruvate <=> Phosphoenolpyruvate. ATP + Pyruvate + Orthophosphate <=> AMP + Phosphoenolpyruvate + Diphosphate (R00206, EC 2.7.9.1). Catalysed by pyruvate, orthophosphate dikinase: K210_05185.
- Acetaldehyde <=> Acetate. Acetaldehyde + NAD+ + H2O <=> Acetate + NADH + H+ (R00710, EC 1.2.1.3). Catalysed by aldehyde dehydrogenase (NAD+): K210_06850.
- (S)-Lactate <=> Pyruvate. (S)-Lactate + NAD+ <=> Pyruvate + NADH + H+ (R00703, EC 1.1.1.27). Catalysed by L-lactate dehydrogenase: ldh (K210_07540).
- D-Glucose => alpha-D-Glucose 6-phosphate. Protein N(pi)-phospho-L-histidine + D-Glucose <=> Protein histidine + alpha-D-Glucose 6-phosphate (R02738, EC 2.7.1.199). Catalysed by sugar PTS system EIIA component: K210_08485; glucose PTS system EIICB or EIICBA component: K210_08480; maltose/glucose PTS system EIICB component: K210_07165.
- Salicin => Salicin 6-phosphate. Protein N(pi)-phospho-L-histidine + Salicin <=> Protein histidine + Salicin 6-phosphate (R04394, EC 2.7.1.-). Catalysed by sugar PTS system EIIA component: K210_08485.
- Salicin 6-phosphate => beta-D-Glucose 6-phosphate. Salicin 6-phosphate + H2O <=> Salicyl alcohol + beta-D-Glucose 6-phosphate (R05134, EC 3.2.1.86). Catalysed by 6-phospho-beta-glucosidase: K210_09220; 6-phospho-beta-glucosidase: K210_08395.
- Arbutin => Arbutin 6-phosphate. Protein N(pi)-phospho-L-histidine + Arbutin <=> Protein histidine + Arbutin 6-phosphate (R05132, EC 2.7.1.-). Catalysed by sugar PTS system EIIA component: K210_08485.
- Arbutin 6-phosphate => beta-D-Glucose 6-phosphate. Arbutin 6-phosphate + H2O <=> Hydroquinone + beta-D-Glucose 6-phosphate (R05133, EC 3.2.1.86). Catalysed by 6-phospho-beta-glucosidase: K210_09220; 6-phospho-beta-glucosidase: K210_08395.

The pathway described above: Glycolysis / Gluconeogenesis - Erysipelothrix rhusiopathiae SY1027
KEGG pathway ers00010
Class: Metabolism > Carbohydrate metabolism

Modules complete in this genome
- Glycolysis, core module involving three-carbon compounds (M00002)
- Glycolysis (Embden-Meyerhof pathway), glucose => pyruvate (M00001)
